Lactobacillus casei strain P1 (Tjmoutinho/Lactobacillus), a genome-scale metabolic model of Lacticaseibacillus casei: subsystems with one or two reactions
The model file names no subsystems; reactions are grouped by the subsystem or pathway that their identifiers have in BiGG, VMH, KEGG or MetaCyc, so a group may be only a fragment of its pathway.

Limonene and pinene degradation
1. trans-2-Methyl-5-isopropylhexa-2,5-dienal dehydrogenase (rxn04271_c), EC 1.2.1.-
   H2O + NAD + trans-2-Methyl-5-isopropylhexa-2,5-dienal <-> NADH + 2 H+ + trans-2-Methyl-5-isopropylhexa-2,5-dienoic acid  (cytosol)
   Genes: 1582__SBML_DOTiSBML_DOT__peg_._1500
2. cis-2-Methyl-5-isopropylhexa-2,5-dienal dehydrogenase (rxn04270_c), EC 1.2.1.-
   H2O + NAD + cis-2-Methyl-5-isopropylhexa-2,5-dienal <-> NADH + 2 H+ + cis-2-Methyl-5-isopropylhexa-2,5-dienoic acid  (cytosol)
   Genes: 1582__SBML_DOTiSBML_DOT__peg_._1500

S-adenosyl-L-methionine cycle I
1. S-ribosylhomocysteine lyase (rxn05958_c), EC 4.4.1.21
   S-Ribosylhomocysteine -> Homocysteine + 4-5-dihydroxy-2-3-pentanedione  (cytosol)
   Genes: 1582__SBML_DOTiSBML_DOT__peg_._1276

superpathway of purines degradation in plants
1. Guanosine aminohydrolase (rxn01547_c), EC 3.5.4.15
   H2O + H+ + Guanosine <-> NH3 + Xanthosine  (cytosol)
   Genes: 1582__SBML_DOTiSBML_DOT__peg_._1026

glycerol-3-phosphate to cytochrome bo oxidase electron transfer
1. sn-glycerol 3-phosphate:ubiquinone-8 oxidoreductase (rxn08556_c), EC 1.1.5.3, 1.1.99.5
   Glycerol-3-phosphate + Ubiquinone-8 -> Glycerone-phosphate + Ubiquinol-8  (cytosol)
   Genes: 1582__SBML_DOTiSBML_DOT__peg_._1164
2. anaerobic glycerol-3-phosphate dehydrogenase (rxn08558_c), EC 1.1.5.3, 1.1.99.5
   Glycerol-3-phosphate + 2-Demethylmenaquinone 8 -> Glycerone-phosphate + 2-Demethylmenaquinol 8  (cytosol)
   Genes: 1582__SBML_DOTiSBML_DOT__peg_._1164

(aminomethyl)phosphonate degradation
1. diphosphate phosphohydrolase (rxn00001_c), EC 3.6.1.1
   H2O + PPi -> 2 Phosphate + H+  (cytosol)
   Genes: 1582__SBML_DOTiSBML_DOT__peg_._1039

beta-Alanine metabolism
1. N-Acetyl-beta-alanine amidohydrolase (rxn00658_c), EC 3.5.1.21
   H2O + N-Acetyl-beta-alanine <-> Acetate + beta-Alanine  (cytosol)
   Genes: 1582__SBML_DOTiSBML_DOT__peg_._1735 or 1582__SBML_DOTiSBML_DOT__peg_._2889
2. beta-alanyl-CoA ammonia-lyase (acryloyl-CoA-forming) (rxn02182_c), EC 4.3.1.6
   beta-Alanyl-CoA <-> NH3 + Acrylyl-CoA  (cytosol)
   Genes: 1582__SBML_DOTiSBML_DOT__peg_._2769

Phosphonate and phosphinate metabolism
1. CTP:ethanolamine-phosphate cytidylyltransferase (rxn02961_c), EC 2.7.7.14
   CTP + Ciliatine <-> PPi + H+ + CMPciliatine  (cytosol)
   Genes: 1582__SBML_DOTiSBML_DOT__peg_._2241

pyruvate fermentation to opines
1. N-(D-1-carboxyethyl)-beta-alanine:NAD+ oxidoreductase (beta-alanine-forming) (rxn00655_c), EC 1.5.1.26
   H2O + NAD + beta-Alanopine <-> NADH + Pyruvate + H+ + beta-Alanine  (cytosol)
   Genes: 1582__SBML_DOTiSBML_DOT__peg_._336

Fatty Acid Degradation
1. Acetyl-CoA:acetyl-CoA C-acetyltransferase (rxn00178_c), EC 2.3.1.9
   2 Acetyl-CoA <-> CoA + Acetoacetyl-CoA  (cytosol)
   Genes: 1582__SBML_DOTiSBML_DOT__peg_._2913 or 1582__SBML_DOTiSBML_DOT__peg_._2913
2. primary_alcohol:NAD+ oxidoreductase (rxn05871_c), EC 1.1.1.1, 1.1.1.71
   NAD + 1-Alcohol <-> NADH + H+ + RCHO  (cytosol)
   Genes: 1582__SBML_DOTiSBML_DOT__peg_._1004 or 1582__SBML_DOTiSBML_DOT__peg_._1283

Steroid biosynthesis
1. rxn07312 (rxn07312_c), EC 2.1.1.41
   S-Adenosyl-L-methionine + Cycloartenol <-> S-Adenosyl-homocysteine + H+ + 24-Methylenecycloartanol  (cytosol)
   Genes: 1582__SBML_DOTiSBML_DOT__peg_._335
2. S-Adenosyl-L-methionine:zymosterol C-methyltransferase (rxn03063_c), EC 2.1.1.41
   S-Adenosyl-L-methionine + Zymosterol <-> S-Adenosyl-homocysteine + H+ + Fecosterol  (cytosol)
   Genes: 1582__SBML_DOTiSBML_DOT__peg_._335

Fluorobenzoate degradation
1. 5-fluoromuconolactone lyase (decyclizing) (rxn07907_c), EC 5.5.1.7
   H+ + 2-Fluoro-cis,cis-muconate <-> 5-Fluoromuconolactone  (cytosol)
   Genes: 1582__SBML_DOTiSBML_DOT__peg_._2503

fructan biosynthesis
1. sucrose:sucrose 1'-beta-D-fructosyltransferase (rxn00012_c), EC 2.4.1.99
   2 Sucrose <-> D-Glucose + 1F-beta-D-Fructosylsucrose  (cytosol)
   Genes: 1582__SBML_DOTiSBML_DOT__peg_._2825 or 1582__SBML_DOTiSBML_DOT__peg_._2892

glycerol degradation I
1. glycerol transport in/out via diffusion reversible (rxn05581_c)
   Glycerol [cytosol] <-> Glycerol [extracellular]
   Genes: 1582__SBML_DOTiSBML_DOT__peg_._1163 or 1582__SBML_DOTiSBML_DOT__peg_._1312

citrate lyase activation
1. ATP:3'-dephospho-CoA 5-triphosphoribosyltransferase (rxn09320_c), EC 2.4.2.52, 2.7.8.25
   ATP + Dephospho-CoA <-> Adenine + 2'-(5''-triphosphoribosyl)-3'-dephospho-CoA  (cytosol)
   Genes: 1582__SBML_DOTiSBML_DOT__peg_._102

Clavulanic acid biosynthesis
1. rxn03762 (rxn03762_c), EC 2.5.1.66
   L-Arginine + Glyceraldehyde3-phosphate <-> Phosphate + H+ + L-N2-(2-Carboxyethyl)arginine  (cytosol)
   Genes: 1582__SBML_DOTiSBML_DOT__peg_._1423

Aminobenzoate degradation
1. Acylamide aminohydrolase (rxn03869_c), EC 3.5.1.4
   H2O + Benzamide -> NH3 + Benzoate  (cytosol)
   Genes: 1582__SBML_DOTiSBML_DOT__peg_._496

Synthesis and degradation of ketone bodies
1. acetyl-CoA:acetoacetyl-CoA C-acetyltransferase (thioester-hydrolysing, carboxymethyl-forming) (rxn01454_c), EC 2.3.3.10, 4.1.3.5
   H2O + Acetyl-CoA + Acetoacetyl-CoA -> CoA + H+ + HMG-CoA  (cytosol)
   Genes: 1582__SBML_DOTiSBML_DOT__peg_._2915

Arachidonic acid metabolism
1. Glutathione: 15-HPETE oxidoreductase (rxn04841_c), EC 1.11.1.9
   2 GSH + 15(S)-HPETE <-> H2O + Oxidized glutathione + 15(S)-HETE  (cytosol)
   Genes: 1582__SBML_DOTiSBML_DOT__peg_._381
2. Glutathione: 5-HPETE oxidoreductase (rxn04840_c), EC 1.11.1.9
   2 GSH + 5(S)-HPETE <-> H2O + Oxidized glutathione + 5-HETE  (cytosol)
   Genes: 1582__SBML_DOTiSBML_DOT__peg_._381

Ether lipid metabolism
1. rxn07261 (rxn07261_c), EC 2.7.8.1
   CMP + 2 H+ + Plasmenylethanolamine <-> CDPethanolamine + 1-Alkenyl-2-acylglycerol  (cytosol)
   Genes: 1582__SBML_DOTiSBML_DOT__peg_._215
2. CDPethanolamine:1-alkyl-2-acylglycerol ethanolaminephosphotransferase (rxn07100_c), EC 2.7.8.1
   CDPethanolamine + 1-Alkyl-2-acylglycerol <-> CMP + 2 H+ + 1-Alkyl-2-acylglycerophosphoethanolamine  (cytosol)
   Genes: 1582__SBML_DOTiSBML_DOT__peg_._215

Lipoic acid metabolism
1. ATP:lipoate adenylyltransferase (rxn07584_c), EC 2.7.7.63
   ATP + Lipoate <-> PPi + Lipoyl-AMP  (cytosol)
   Genes: 1582__SBML_DOTiSBML_DOT__peg_._571

succinoglycan biosynthesis
1. UDP galactose:undecaprenyl-phosphate galactose phosphotransferase (rxn01119_c), EC 2.7.8.6
   UDP-galactose + Undecaprenylphosphate <-> UMP + alpha-D-Galactosyl-diphosphoundecaprenol  (cytosol)
   Genes: 1582__SBML_DOTiSBML_DOT__peg_._1342 or 1582__SBML_DOTiSBML_DOT__peg_._1381

Selenocompound metabolism
1. selenophosphate:L-seryl-tRNASec selenium transferase (rxn09244_c), EC 2.9.1.1
   H+ + Selenophosphate + L-Seryl-tRNA(Sec) <-> Phosphate + L-Selenocysteinyl-tRNA(Sec)  (cytosol)
   Genes: 1582__SBML_DOTiSBML_DOT__peg_._2234 or 1582__SBML_DOTiSBML_DOT__peg_._2604

Polycyclic aromatic hydrocarbon degradation
1. rxn03921 (rxn03921_c), EC 1.2.1.-
   H2O + NAD + 1-Hydroxy-2-naphthaldehyde <-> NADH + 2 H+ + 1-Hydroxy-2-naphthoate  (cytosol)
   Genes: 1582__SBML_DOTiSBML_DOT__peg_._1500
2. 2-formylbenzoate:NAD+ oxidoreductase (rxn03915_c), EC 1.2.1.78
   H2O + NAD + o-Formylbenzoic acid <-> NADH + 2 H+ + Phthalate  (cytosol)
   Genes: 1582__SBML_DOTiSBML_DOT__peg_._1500

Lysine degradation
1. 6-Amino-2-oxohexanoate cyclation (rxn02916_c)
   2-Oxo-6-aminocaproate -> H2O + H+ + delta1-Piperideine-2-carboxylate  (cytosol)
2. N2-(D-1-carboxylethyl)-L-lysine:NADP+ oxidoreductase (L-lysine-forming) (rxn00314_c), EC 1.5.1.16
   H2O + NADP + Lysopine <-> NADPH + Pyruvate + L-Lysine + H+  (cytosol)
   Genes: 1582__SBML_DOTiSBML_DOT__peg_._2888

Flavone and flavonol biosynthesis
1. S-Adenosyl-L-methionine:5,7,4'-trihydroxyflavone 4'-O-methyltransferase (rxn02548_c), EC 2.1.1.75
   S-Adenosyl-L-methionine + Apigenin <-> S-Adenosyl-homocysteine + H+ + Acacetin  (cytosol)
   Genes: 1582__SBML_DOTiSBML_DOT__peg_._1821

4-chlorocatechol degradation
1. rxn06910 (rxn06910_c), EC 5.5.1.7
   3-Chloro-cis,cis-muconate <-> Cl- + 4-Carboxymethylenebut-2-en-4-olide  (cytosol)
   Genes: 1582__SBML_DOTiSBML_DOT__peg_._2503

rubber biosynthesis
1. Farnesyl diphosphate:Isopentenyl diphosphate farnesyl cistransferase (rxn03843_c), EC 2.5.1.-
   Isopentenyldiphosphate + Farnesyldiphosphate -> PPi + H+ + trans,trans,cis-Geranylgeranyl diphosphate  (cytosol)
   Genes: 1582__SBML_DOTiSBML_DOT__peg_._2355

Nitrogen metabolism
1. nitrite:NADP+ oxidoreductase (rxn00572_c), EC 1.7.1.2, 1.7.1.3
   H2O + NADP + Nitrite <-> NADPH + H+ + Nitrate  (cytosol)
   Genes: 1582__SBML_DOTiSBML_DOT__peg_._363

sophoraflavanone G biosynthesis
1. dimethylallyl-diphosphate:leachianone-G 2''-dimethylallyltransferase (rxn14090_c), EC 2.5.1.71
   DMAPP + Leachianone G <-> PPi + H+ + Sophoraflavanone G  (cytosol)
   Genes: 1582__SBML_DOTiSBML_DOT__peg_._2277

glycerol degradation V
1. Phosphoenolpyruvate:glycerone phosphotransferase (rxn00745_c), EC 2.7.1.121
   Phosphoenolpyruvate + Glycerone <-> Pyruvate + Glycerone-phosphate  (cytosol)
   Genes: 1582__SBML_DOTiSBML_DOT__peg_._901 or 1582__SBML_DOTiSBML_DOT__peg_._901 or 1582__SBML_DOTiSBML_DOT__peg_._902 or 1582__SBML_DOTiSBML_DOT__peg_._903

heterolactic fermentation
1. rxn11040 (rxn11040_c), EC 1.1.1.343, 1.1.1.44
   NAD + 6-Phospho-D-gluconate <-> NADH + CO2 + D-Ribulose5-phosphate  (cytosol)
   Genes: 1582__SBML_DOTiSBML_DOT__peg_._2251 or 1582__SBML_DOTiSBML_DOT__peg_._3107

ATP biosynthesis
1. F(1)-ATPase (rxn10042_c), EC 3.6.3.14, 7.1.2.2
   ADP [cytosol] + Phosphate [cytosol] + 4 H+ [extracellular] <-> H2O [cytosol] + ATP [cytosol] + 3 H+ [cytosol]
   Genes: 1582__SBML_DOTiSBML_DOT__peg_._107 and 1582__SBML_DOTiSBML_DOT__peg_._108 and 1582__SBML_DOTiSBML_DOT__peg_._109 and 1582__SBML_DOTiSBML_DOT__peg_._111 and 1582__SBML_DOTiSBML_DOT__peg_._112

D-Alanine metabolism
1. alanine racemase (rxn00283_c), EC 5.1.1.1
   L-Alanine <-> D-Alanine  (cytosol)
   Genes: 1582__SBML_DOTiSBML_DOT__peg_._1414 or 1582__SBML_DOTiSBML_DOT__peg_._3124
2. D-AlanineD-Alanine ligase (ADP-forming) (rxn00851_c), EC 6.3.2.4
   ATP + 2 D-Alanine -> ADP + Phosphate + H+ + Ala-Ala  (cytosol)

Lipopolysaccharide biosynthesis
1. CTP:3-deoxy-D-manno-octulosonate cytidylyltransferase (rxn02405_c), EC 2.7.7.38
   CTP + KDO -> PPi + H+ + CMP-KDO  (cytosol)
   Genes: 1582__SBML_DOTiSBML_DOT__peg_._2356

superpathway of methylglyoxal degradation
1. D-lactate dehydrogenase (rxn08783_c), EC 1.1.-.-, 1.1.2.4, 1.1.5.-
   D-Lactate + Ubiquinone-8 -> Pyruvate + Ubiquinol-8  (cytosol)
   Genes: 1582__SBML_DOTiSBML_DOT__peg_._1874 or 1582__SBML_DOTiSBML_DOT__peg_._914

aerobic respiration I (cytochrome c)
1. dihydronicotinamide adenine dinucleotide-coenzyme Q reductase (rxn08975_c), EC 1.6.5.2, 1.6.5.3, 1.6.5.9
   NADH + H+ + Ubiquinone-8 -> NAD + Ubiquinol-8  (cytosol)
   Genes: 1582__SBML_DOTiSBML_DOT__peg_._1943

dibenzothiophene desulfurization
1. 2'-hydroxybiphenyl-2-sulfinate sulfohydrolase (rxn05060_c), EC 3.13.1.3
   H2O + 2'-Hydroxybiphenyl-2-sulfinate <-> Sulfite + 2-Biphenylol  (cytosol)
   Genes: 1582__SBML_DOTiSBML_DOT__peg_._1007 or 1582__SBML_DOTiSBML_DOT__peg_._2996

lactose degradation II
1. 3-Ketolactose galactohydrolase (rxn03273_c), EC 3.2.1.23
   H2O + 3-Ketolactose <-> beta-D-Glucose + 3-Keto-beta-D-galactose  (cytosol)
   Genes: 1582__SBML_DOTiSBML_DOT__peg_._1736

Carotenoid biosynthesis
1. violaxanthin-neoxanthin isomerase (epoxide-opening) (rxn04757_c), EC 5.3.99.9
   Violaxanthin <-> Neoxanthin  (cytosol)
   Genes: 1582__SBML_DOTiSBML_DOT__peg_._1851 or 1582__SBML_DOTiSBML_DOT__peg_._704
2. violaxanthin-neoxanthin isomerase (epoxide-opening) (rxn04760_c), EC 5.3.99.9
   9'-cis-Neoxanthin <-> 9-cis-Violaxanthin  (cytosol)
   Genes: 1582__SBML_DOTiSBML_DOT__peg_._1851 or 1582__SBML_DOTiSBML_DOT__peg_._704

Cyanoamino acid metabolism
1. (Z)-phenylacetaldehyde-oxime hydro-lyase (rxn07454_c), EC 4.99.1.7
   (Z)-Phenylacetaldehyde oxime <-> H2O + Benzyl cyanide  (cytosol)
   Genes: 1582__SBML_DOTiSBML_DOT__peg_._1414

ophiobolin F biosynthesis
1. geranylgeranyl-diphosphate:isopentenyl-diphosphate transtransferase (rxn05287_c), EC 2.5.1.81
   Isopentenyldiphosphate + Geranylgeranyl diphosphate -> PPi + H+ + pendp  (cytosol)
   Genes: (1582__SBML_DOTiSBML_DOT__peg_._1886 or 1582__SBML_DOTiSBML_DOT__peg_._746) or 1582__SBML_DOTiSBML_DOT__peg_._747

Metabolism of xenobiotics by cytochrome P450
1. Trichloroethanol:NAD+ oxidoreductase (rxn04908_c), EC 1.1.1.1
   NADH + H+ + Chloral hydrate <-> H2O + NAD + Trichloroethanol  (cytosol)
   Genes: 1582__SBML_DOTiSBML_DOT__peg_._1004 or 1582__SBML_DOTiSBML_DOT__peg_._1283

Glycosphingolipid biosynthesis - ganglio series
1. CMP-N-acetylneuraminate:alpha-N-acetylneuraminyl-2,3-beta-D-galactoside alpha-2,8-N-acetylneuraminyltransferase (rxn06735_c), EC 2.4.99.8
   CMP-N-acetylneuraminate + GM3 <-> CMP + H+ + GD3  (cytosol)
   Genes: 1582__SBML_DOTiSBML_DOT__peg_._2298
2. D-Galactosyl-N-acetyl-D-galactosaminyl-(N-acetylneuraminyl)-D- galactosyl-D-glucosylceramide galactohydrolase (rxn11612_c), EC 3.2.1.23
   H2O + GM1 <-> Galactose + GM2  (cytosol)
   Genes: 1582__SBML_DOTiSBML_DOT__peg_._1736

Benzoate degradation
1. 4-Carboxymuconolactone carboxy-lyase (rxn02483_c), EC 4.1.1.44
   H+ + 4-Carboxymuconolactone -> CO2 + 3-oxoadipate-enol-lactone  (cytosol)
   Genes: 1582__SBML_DOTiSBML_DOT__peg_._160 or 1582__SBML_DOTiSBML_DOT__peg_._161
2. 4-hydroxybenzoate,NADPH:oxygen oxidoreductase (1-hydroxylating, decarboxylating) (rxn00963_c), EC 1.14.13.64
   H2O + NADP + CO2 + Quinol -> NADPH + O2 + 2 H+ + 4-Hydroxybenzoate  (cytosol)

long-chain fatty acid activation
1. acyl-coenzyme A ligase (rxn09449_c), EC 6.2.1.3
   ATP + CoA + ocdca -> PPi + AMP + H+ + strcoa  (cytosol)
   Genes: 1582__SBML_DOTiSBML_DOT__peg_._832
2. acyl-coenzyme A ligase (rxn05736_c), EC 6.2.1.3
   ATP + CoA + Myristic acid -> PPi + AMP + H+ + Myristoyl-CoA  (cytosol)
   Genes: 1582__SBML_DOTiSBML_DOT__peg_._832

vicianin bioactivation
1. rxn02604 (rxn02604_c), EC 3.2.1.119
   Mandelonitrile + Vicianose <-> H2O + (R)-Vicianin  (cytosol)
   Genes: 1582__SBML_DOTiSBML_DOT__peg_._2492 or 1582__SBML_DOTiSBML_DOT__peg_._847

L-lysine biosynthesis V
1. rxn04658 (rxn04658_c), EC 1.2.1.-
   NADPH + H+ + N2-Acetyl-L-aminoadipyl-delta-phosphate -> NADP + Phosphate + N2-Acetyl-L-aminoadipate semialdehyde  (cytosol)
   Genes: 1582__SBML_DOTiSBML_DOT__peg_._1500

superpathway of cytosolic glycolysis (plants), pyruvate dehydrogenase and TCA cycle
1. 2-Oxoglutarate dehydrogenase complex (rxn08094_c), EC 1.2.1.M9, 1.2.4.2, 1.8.1.4
   NAD + CoA + 2-Oxoglutarate <-> NADH + CO2 + Succinyl-CoA  (cytosol)
   Genes: 1582__SBML_DOTiSBML_DOT__peg_._1069

Drug metabolism - other enzymes
1. 5-fluorouridine monophosphate:diphosphate phospho-alpha-D-ribosyl-transferase (rxn11759_c), EC 2.4.2.10
   PRPP + 5-FU <-> PPi + 5-Fluorouridine monophosphate  (cytosol)
   Genes: 1582__SBML_DOTiSBML_DOT__peg_._2944
2. 5'-deoxy-5-fluorocytidine aminohydrolase (rxn11749_c), EC 3.5.4.5
   H2O + H+ + 5'-Deoxy-5-fluorocytidine <-> NH3 + Doxifluridine  (cytosol)
   Genes: 1582__SBML_DOTiSBML_DOT__peg_._2295

Styrene degradation
1. AMID5 (rxn03839_c), EC 3.5.1.4
   H2O + Acrylamide -> NH3 + Acrylate  (cytosol)
   Genes: 1582__SBML_DOTiSBML_DOT__peg_._496

C5-Branched dibasic acid metabolism
1. methyloxaloacetate carboxy-lyase (2-oxobutanoate-forming) (rxn00736_c), EC 4.1.1.3
   CO2 + 2-Oxobutyrate <-> H+ + Methyloxaloacetate  (cytosol)
   Genes: 1582__SBML_DOTiSBML_DOT__peg_._591
2. (3S)-citramalyl-CoA hydro-lyase (itaconyl-CoA-forming) (rxn01805_c), EC 4.2.1.56
   L-Citramalyl-CoA <-> H2O + Itaconyl-CoA  (cytosol)
   Genes: 1582__SBML_DOTiSBML_DOT__peg_._977

Tyrosine metabolism
1. 4-Hydroxyphenylpyruvate:oxygen oxidoreductase (decarboxylating) (rxn00033_c), EC 1.2.3.13
   O2 + 2 p-hydroxyphenylpyruvate <-> 2 CO2 + 2 4-Hydroxyphenylacetate  (cytosol)
   Genes: 1582__SBML_DOTiSBML_DOT__peg_._1858 or 1582__SBML_DOTiSBML_DOT__peg_._2917
2. 3,4-Dihydroxyphenylethyleneglycol:NAD+ oxidoreductase (rxn03333_c), EC 1.1.1.1
   NAD + 3,4-Dihydroxyphenylethyleneglycol <-> NADH + H+ + 3,4-Dihydroxymandelaldehyde  (cytosol)
   Genes: 1582__SBML_DOTiSBML_DOT__peg_._1004 or 1582__SBML_DOTiSBML_DOT__peg_._1283

sedoheptulose bisphosphate bypass
1. ATP:Sedoheptulose 7-phosphate 1-phosphotransferase (rxn01343_c), EC 2.7.1.11
   ATP + Sedoheptulose7-phosphate <-> ADP + H+ + Sedoheptulose 1,7-bisphosphate  (cytosol)
   Genes: 1582__SBML_DOTiSBML_DOT__peg_._312 or 1582__SBML_DOTiSBML_DOT__peg_._152

pentose phosphate pathway (oxidative branch) I
1. D-glucose-6-phosphate:NADP+ 1-oxidoreductase (rxn00604_c), EC 1.1.1.363, 1.1.1.49
   NADP + D-glucose-6-phosphate <-> NADPH + H+ + 6-phospho-D-glucono-1-5-lactone  (cytosol)
   Genes: 1582__SBML_DOTiSBML_DOT__peg_._1285

2'-deoxymugineic acid phytosiderophore biosynthesis
1. S-adenosyl-L-methionine:S-adenosyl-L-methionine 3-amino-3-carboxypropyltransferase (rxn00055_c), EC 2.5.1.43
   3 S-Adenosyl-L-methionine <-> 4 H+ + 3 5-Methylthioadenosine + Nicotianamine  (cytosol)
   Genes: 1582__SBML_DOTiSBML_DOT__peg_._1101

superpathway of pentose and pentitol degradation
1. D-Arabinonate hydro-lyase (rxn02172_c), EC 4.2.1.5
   D-Arabinonate <-> H2O + 2-Dehydro-3-deoxy-D-xylonate  (cytosol)
   Genes: 1582__SBML_DOTiSBML_DOT__peg_._898

glycine betaine biosynthesis IV (from glycine)
1. S-adenosyl-L-methionine:N,N-dimethylglycine N-methyltransferase (rxn05011_c), EC 2.1.1.-, 2.1.1.157, 2.1.1.161
   S-Adenosyl-homocysteine + H+ + BET -> S-Adenosyl-L-methionine + Dimethylglycine  (cytosol)
2. S-adenosyl-L-methionine:sarcosine N-methyltransferase (rxn05010_c), EC 2.1.1.-, 2.1.1.156, 2.1.1.157
   S-Adenosyl-homocysteine + H+ + Dimethylglycine -> S-Adenosyl-L-methionine + Sarcosine  (cytosol)

superpathway of chorismate metabolism
1. 1,4-dihydroxy-2-naphthoate octaprenyltransferase (rxn08333_c), EC 2.5.1.74
   1-4-Dihydroxy-2-naphthoate + Farnesylfarnesylgeraniol -> CO2 + PPi + 2-Demethylmenaquinol 8  (cytosol)
2. S-adenosylmethione:2-demthylmenaquinole methyltransferase (menaquinone 8) (rxn08130_c), EC 2.1.1.163
   S-Adenosyl-L-methionine + 2-Demethylmenaquinol 8 -> S-Adenosyl-homocysteine + H+ + Menaquinol 8  (cytosol)

poly(ribitol phosphate) wall teichoic acid biosynthesis I (B. subtilis)
1. UDP-N-acetyl-D-mannosamine:N-acetyl-beta-D-glucosaminyldiphosphoundecaprenol beta-1,4-N-acetylmannosaminyltransferase (rxn03852_c), EC 2.4.1.187
   UDP-N-acetyl-D-mannosamine + Undecaprenyl diphospho N-acetyl-glucosamine -> UDP + N-Acetyl-beta-D-mannosaminyl-1,4-N-acetyl-D- glucosaminyldiphosphoundecaprenol  (cytosol)

enterobacterial common antigen biosynthesis
1. UDP-N-acetyl-D-glucosamine:undecaprenyl-phosphate N-acetyl-D-glucosamine phosphotransferase (rxn08040_c), EC 2.7.8.33
   UDP-N-acetylglucosamine + Undecaprenylphosphate -> UMP + Undecaprenyl diphospho N-acetyl-glucosamine  (cytosol)

L-isoleucine degradation I
1. (S)-3-methyl-2-oxopentanoate:NAD+ 2-oxidoreductase (CoA-methylbutanoylating) (rxn02269_c), EC 1.2.1.-, 1.2.1.25
   NAD + CoA + 3MOP -> NADH + CO2 + 2-Methylbutyryl-CoA  (cytosol)

L-leucine degradation I
1. 4-methyl-2-oxopentanoate:NAD+ oxidoreductase (CoA-mehtylpropanoylating) (rxn01207_c), EC 1.2.1.25
   NAD + CoA + 4MOP -> NADH + CO2 + Isovaleryl-CoA  (cytosol)